CoA synthesis in Escherichia coli KTE12
Subsystem of AGORA2 Escherichia coli KTE12, a genome-scale metabolic model of Escherichia coli KTE12, version 2.01. It holds 13 reactions and 12 genes.

- ATP + pantetheine ⇌ ADP + H+ + Pantetheine 4-phosphate in the cytosol. ATP:Pantothenate 4-Phosphotransferase (EC 2.7.1.33), encoded by 1169332.3.3059_7.peg or 1169332.3.4215_7.peg. MetaNetX MNXR5843.
- ATP + H+ + Pantetheine 4-phosphate → Dephospho-CoA + Diphosphate in the cytosol. Phosphopantetheine Adenylyltransferase (Ec 2.7.7.3), encoded by 1169332.3.3793_15.peg. MetaNetX MNXR4514.
- ATP + Dephospho-CoA → ADP + CoA + H+ in the cytosol. Dephospho Coenzyme A Kinase (EC 2.7.1.24), encoded by 1169332.3.4746_12.peg. Rhea 18248; KEGG R00130; MetaNetX MNXR97762.
- 2-Dehydropantoate ⇌ 3-methyl-2-oxobutanoate + formaldehyde in the cytosol. 2 dehydropantoate formaldehyde lyase 3 methyl 2 oxobutanoate forming, encoded by WCQ_RS22045. MetaNetX MNXR7147.
- 3-methyl-2-oxobutanoate + H2O + 5,10-Methylenetetrahydrofolate → 2-Dehydropantoate + 5,6,7,8-Tetrahydrofolate in the cytosol. 3-methyl-2-oxobutanoate hydroxymethyltransferase (EC 2.1.2.11), encoded by 1169332.3.4780.peg. MetaNetX MNXR3626.
- 2-Dehydropantoate + H+ + NADPH → NADP+ + (R)-Pantoate in the cytosol. 2-dehydropantoate 2-reductase (EC 1.1.1.169), encoded by 1169332.3.375.peg.
- beta-alanine + ATP + (R)-Pantoate → AMP + H+ + (R)-Pantothenate + Diphosphate in the cytosol. pantothenate synthase (EC 6.3.2.1), encoded by 1169332.3.4779.peg. MetaNetX MNXR4088.
- ATP + (R)-Pantothenate → D-4-Phosphopantothenate + ADP + H+ in the cytosol. Pantothenate Kinase (EC 2.7.1.33), encoded by 1169332.3.3059_7.peg or 1169332.3.4215_7.peg. Rhea 16376; KEGG R03018; MetaNetX MNXR103050.
- D-4-Phosphopantothenate + ATP + L-cysteine → N-((R)-4-Phosphopantothenoyl)-L-cysteine + AMP + H+ + Diphosphate in the cytosol. Phosphopantothenate-Cysteine Ligase (EC 6.3.2.-, 6.3.2.5), encoded by WCQ_RS01950. Rhea 25159; KEGG R04230; MetaNetX MNXR103120.
- N-((R)-4-Phosphopantothenoyl)-L-cysteine + H+ → CO2 + Pantetheine 4-phosphate in the cytosol. Phosphopantothenoylcysteine Decarboxylase (EC 4.1.1.36), encoded by 1169332.3.3798.peg. Rhea 16796; KEGG R03269; MetaNetX MNXR103098.
- D-4-Phosphopantothenate + CTP + L-cysteine → N-((R)-4-Phosphopantothenoyl)-L-cysteine + CMP + H+ + Diphosphate in the cytosol. (R)-4-Phosphopantothenate:L-Cysteine Ligase Ec:6.3.2.5, encoded by 1169332.3.3798.peg. MetaNetX MNXR4400.
- apoprotein + CoA → acyl carrier protein + H+ + adenosine 3,5-bismonophosphate(4-) in the cytosol. acyl-carrier protein synthase (EC 2.7.8.7), encoded by WCQ_RS07050. MetaNetX MNXR81542.
- acyl carrier protein + H2O → apoprotein + H+ + Pantetheine 4-phosphate in the cytosol. [acyl-carrier-protein] phosphodiesterase (EC 3.1.4.14), encoded by WCQ_RS18085. MetaNetX MNXR81549.